One subsystem of L_lactis_NZ9000 (DriesClose/Validation-PaRMMoSaHN), a genome-scale metabolic model of an organism or community that the file does not name: 3 reactions and 4 genes.

1. 1-Deoxy-D-xylulose-5-phosphate pyruvate-lyase (carboxylating), EC 2.2.1.7, 4.1.3.37
   H+ + Pyruvate + Glyceraldehyde3-phosphate → CO2 + 1-deoxy-D-xylulose5-phosphate  (cytosol)
   Genes: KDHFCO_03955

2. RXN-9787, EC 2.8.1.7
   L-Cysteine + a [ThiI sulfur-carrier protein]-L-cysteine → L-Alanine + a ThiI persulfide  (cytosol)
   Genes: KDHFCO_02625 or KDHFCO_10230 or KDHFCO_10595

3. RXN-9788, EC 2.8.1.7
   2 Reducedferredoxin + a ThiI persulfide + Adenylated-ThiS-Proteins → AMP + 2 Oxidizedferredoxin + a [ThiI sulfur-carrier protein]-L-cysteine + C-terminal Gly-NH-CH(2)-C(O)SH residue  (cytosol)
   Genes: KDHFCO_02625 or KDHFCO_10230 or KDHFCO_10595

Subsystem: thiazole component of thiamine diphosphate biosynthesis I